Rectum.out.p_ctg.gfa.seq.fa.len.linear.fa.bin.1282 (ParkinsonLab/ChickenGIT_modeling): Exchange and demand reactions
Organism: an organism or community that the file does not name
85 reactions.

Boundary reactions, extracellular space, both ways: Phosphate; Mn2+; Zn2+; Co2+; Ni2+; fe3; Ca2+; Cu2+; Fe2+; Na+; K+; Mg; H+; H2O; NH3; H2S; Cl-; Sulfate; L-Tryptophan; L-Histidine; L-Serine; L-Arginine; L-Glutamine; Chorismate; L-Cysteine; L-Isoleucine; L-Leucine; L-Lysine; L-Methionine; L-Phenylalanine; L-Proline; L-Threonine; L-Tyrosine; L-Valine; PAN; Thiamin; Riboflavin.
Boundary reactions, extracellular space, leaves the system: Heme; Cd2+; Puromycin; Hg2+; Pb; Folate; Cholate; (5beta,7alpha,12alpha)-7,12-dihydroxy-3-oxocholan-24-oate; CO2; O2; 5-Methylthio-D-ribose; Acetate; Propionate; Urea; (R)-1,2-Propanediol; 1,2-Propanediol; Acetaldehyde; HCN; DMSO; Methyl sulfide; Ethanol; Formaldehyde; D-Glyceraldehyde; H2O2; H2; indol; Molybdate; Nitrous oxide; NO; Propanal; (CH3)3NO; MTTL; Methane; CO; Methanol; N2; hn; n-Butanol; Acetone; 1,3-Propanediol; Ornithine; Putrescine; Pantoate; Pyruvate; L-Glutamate; CoA.
Boundary reactions, cytosol, leaves the system: p-Cresol; Biomass.